Organism: Homo sapiens
Category: Metabolic

Reactions
1. NADH + Dihydroxyacetone phosphate + Hydrogen Ion => NAD + Glycerol 3-phosphate; catalysed by Glycerol-3-phosphate dehydrogenase [NAD(+)], cytoplasmic (GPD1)
2. Decanoyl-CoA + Glycerol 3-phosphate => Coenzyme A + LPA(10:0/0:0); catalysed by Glycerol-3-phosphate acyltransferase 1, mitochondrial (GPAM)
3. Nonadecanoyl-CoA + LPA(10:0/0:0) => Coenzyme A + PA(10:0/19:0); catalysed by 1-acyl-sn-glycerol-3-phosphate acyltransferase alpha (AGPAT1)
4. Water + PA(10:0/19:0) => Phosphate + DG(10:0/19:0/0:0); catalysed by Phosphatidate phosphatase LPIN1 (LPIN1)
5. Isoheneicosanoyl-CoA + DG(10:0/19:0/0:0) => Coenzyme A + TG(10:0/19:0/i-21:0); catalysed by Diacylglycerol O-acyltransferase 1 (DGAT1)

Linked pathways
Glycolysis via Dihydroxyacetone phosphate

Proteins
Glycerol-3-phosphate acyltransferase 1, mitochondrial (GPAM, Q9HCL2); Glycerol-3-phosphate dehydrogenase [NAD(+)], cytoplasmic (GPD1, P21695); 1-acyl-sn-glycerol-3-phosphate acyltransferase alpha (AGPAT1, Q99943); Diacylglycerol O-acyltransferase 1 (DGAT1, O75907); Phosphatidate phosphatase LPIN1 (LPIN1, Q14693)

Metabolites
Coenzyme A; DG(10:0/19:0/0:0); Decanoyl-CoA; Dihydroxyacetone phosphate; Glycerol 3-phosphate; Hydrogen Ion; Isoheneicosanoyl-CoA; LPA(10:0/0:0); NAD; NADH; Nonadecanoyl-CoA; PA(10:0/19:0); Phosphate; TG(10:0/19:0/i-21:0); Water

Summary
A triglyceride (TG, triacylglycerol, TAG, or triacylglyceride) is an ester derived from glycerol and three fatty acids. Triglycerides are the main constituents of body fat in humans and other animals, as well as vegetable fat. They are also present in the blood to enable the bidirectional transference of adipose fat and blood glucose from the liver, and are a major component of human skin oils. (Wikipedia) De novo biosynthesis of triglycerides is also known as the phosphatidic acid pathway, and it is mainly associated with the liver and adipose tissue. All membrane-localized enzymes are coloured dark green in the image. First, dihydroxyacetone phosphate (or glycerone phosphate) from glycolysis is used by the cytosolic enzyme glycerol-3-phosphate dehydrogenase [NAD(+)] to synthesize sn-glycerol 3-phosphate. Second, the mitochondrial outer membrane enzyme glycerol-3-phosphate acyltransferase esterifies an acyl-group to the sn-1 position of sn-glycerol 3-phosphate to form 1-acyl-sn-glycerol 3-phosphate (lysophosphatidic acid or LPA). The next three steps are localized to the endoplasmic reticulum membrane. The enzyme 1-acyl-sn-glycerol-3-phosphate acyltransferase converts LPA into phosphatidic acid (1,2-diacyl-sn-glycerol 3-phosphate) by esterifying an acyl-group to the sn-2 position of the glycerol backbone. Next, magnesium-dependent phosphatidate phosphatase catalyzes the conversion of phosphatidic acid into diacylglycerol. Last, the enzyme diacylglycerol O-acyltransferase synthesizes triacylglycerol from diacylglycerol and a fatty acyl-CoA.

References
PMID 18238778, PMID 21873652, PMID 16214399, PMID 8944226, PMID 24549054, PMID 7772607, PMID 14702039, PMID 17974005

Pathway: De Novo Triacylglycerol Biosynthesis TG(10:0/19:0/i-21:0) (SMP0031851, PW032750)